Nucleotide Salvage Pathway in Subdoligranulum variabile DSM 15176
Subsystem of Subdoligranulum variabile DSM 15176 (cgj-tang/MAMBO_MCMC_run), a genome-scale metabolic model of Subdoligranulum variabile DSM 15176. It holds 46 reactions and 48 genes.
The model file names no subsystems; reactions are grouped by the subsystem or pathway that their identifiers have in BiGG, VMH, KEGG or MetaCyc, so a group may be only a fragment of its pathway.

- AMP + ATP <-> 2 ADP in the cytosol. adenylate kinase (EC 2.7.4.3), encoded by 411471.5.peg.1483 [g96] or 411471.5.peg.4536 [g97].
- AMP + GTP <-> ADP + GDP in the cytosol. adentylate kinase (GTP) (EC 2.7.4.3), encoded by 411471.5.peg.1483 [g96] or 411471.5.peg.4536 [g97].
- ADPribose + Water -> AMP + 2 proton + alpha-D-Ribose 5-phosphate in the cytosol. ADPribose diphosphatase (EC 3.6.1.13), encoded by 0000000.0.peg.5681 [g110] or 0000000.0.peg.95 [g111].
- Cytidine + Water + proton -> Ammonium + Uridine in the cytosol. cytidine deaminase (EC 3.5.4.5), encoded by 0000000.0.peg.1046 [g335] or 0000000.0.peg.4219 [g336].
- hydrogenphosphate + Uridine <-> alpha-D-Ribose 1-phosphate + uracil in the cytosol. pyrimidine-nucleoside phosphorylase (uracil) (EC 2.4.2.2), encoded by 0000000.0.peg.1039 [g419] or 0000000.0.peg.4212 [g422].
- Adenosine + hydrogenphosphate <-> Adenine + alpha-D-Ribose 1-phosphate in the cytosol. purine-nucleoside phosphorylase (Adenosine) (EC 3.4.2.1), encoded by 0000000.0.peg.1047 [g420] or 0000000.0.peg.3930 [g421] or 0000000.0.peg.4220 [g423] or 0000000.0.peg.501 [g424].
- Adenine + 5-Phospho-alpha-D-ribose 1-diphosphate -> AMP + Diphosphate in the cytosol. adenine phosphoribosyltransferase (EC 2.4.2.7), encoded by 0000000.0.peg.3677 [g112] or 0000000.0.peg.754 [g113].
- 2-deoxyadenosine + hydrogenphosphate <-> 2-Deoxy-D-ribose 1-phosphate + Adenine in the cytosol. purine-nucleoside phosphorylase (Deoxyadenosine) (EC 3.4.2.1), encoded by 0000000.0.peg.1047 [g420] or 0000000.0.peg.3930 [g421] or 0000000.0.peg.4220 [g423] or 0000000.0.peg.501 [g424].
- Deoxyuridine + hydrogenphosphate <-> 2-Deoxy-D-ribose 1-phosphate + uracil in the cytosol. deoxyuridine phosphorylase (EC 2.4.2.1, 2.4.2.2, 2.4.2.3), encoded by 0000000.0.peg.1039 [g419] or 0000000.0.peg.1047 [g420] or 0000000.0.peg.3930 [g421] or 0000000.0.peg.4212 [g422] or 0000000.0.peg.4220 [g423] or 0000000.0.peg.501 [g424].
- Deoxyguanosine + hydrogenphosphate <-> 2-Deoxy-D-ribose 1-phosphate + Guanine in the cytosol. purine-nucleoside phosphorylase (Deoxyguanosine) (EC 3.4.2.1), encoded by 0000000.0.peg.1047 [g420] or 0000000.0.peg.3930 [g421] or 0000000.0.peg.4220 [g423] or 0000000.0.peg.501 [g424].
- Deoxyinosine + hydrogenphosphate <-> 2-Deoxy-D-ribose 1-phosphate + Hypoxanthine in the cytosol. purine-nucleoside phosphorylase (Deoxyinosine) (EC 3.4.2.1), encoded by 0000000.0.peg.1047 [g420] or 0000000.0.peg.3930 [g421] or 0000000.0.peg.4220 [g423] or 0000000.0.peg.501 [g424].
- Hypoxanthine + 5-Phospho-alpha-D-ribose 1-diphosphate -> IMP + Diphosphate in the cytosol. hypoxanthine phosphoribosyltransferase (Hypoxanthine) (EC 2.4.2.8), encoded by 0000000.0.peg.3809 [g626] or 0000000.0.peg.621 [g627].
- Inosine + hydrogenphosphate <-> Hypoxanthine + alpha-D-Ribose 1-phosphate in the cytosol. purine-nucleoside phosphorylase (Inosine) (EC 3.4.2.1), encoded by 0000000.0.peg.1047 [g420] or 0000000.0.peg.3930 [g421] or 0000000.0.peg.4220 [g423] or 0000000.0.peg.501 [g424].
- Guanosine + hydrogenphosphate <-> Guanine + alpha-D-Ribose 1-phosphate in the cytosol. purine-nucleoside phosphorylase (Guanosine) (EC 3.4.2.1), encoded by 0000000.0.peg.1047 [g420] or 0000000.0.peg.3930 [g421] or 0000000.0.peg.4220 [g423] or 0000000.0.peg.501 [g424].
- Guanine + Water + proton -> Ammonium + Xanthine in the cytosol. guanine deaminase (EC 3.5.4.3), encoded by 0000000.0.peg.1806 [g624] or 0000000.0.peg.4886 [g625].
- hydrogenphosphate + xanthosine <-> alpha-D-Ribose 1-phosphate + Xanthine in the cytosol. purine-nucleoside phosphorylase (Xanthosine) (EC 3.4.2.1), encoded by 0000000.0.peg.1047 [g420] or 0000000.0.peg.3930 [g421] or 0000000.0.peg.4220 [g423] or 0000000.0.peg.501 [g424].
- Guanine + 5-Phospho-alpha-D-ribose 1-diphosphate -> GMP + Diphosphate in the cytosol. guanine phosphoribosyltransferase (EC 2.4.2.8), encoded by 0000000.0.peg.3809 [g626] or 0000000.0.peg.621 [g627].
- ATP + GMP <-> ADP + GDP in the cytosol. guanylate kinase (GMP:ATP) (EC 2.7.4.8), encoded by 0000000.0.peg.1183 [g369] or 0000000.0.peg.4137 [g370].
- 5-Phospho-alpha-D-ribose 1-diphosphate + uracil -> Diphosphate + UMP in the cytosol. uracil phosphoribosyltransferase (EC 2.4.2.9), encoded by 0000000.0.peg.2606 [g1152] or 0000000.0.peg.3345 [g1153].
- ATP + UMP <-> ADP + UDP in the cytosol. UMP kinase (EC 2.7.4.14, 2.7.4.22, 2.7.4.4), encoded by 411471.5.peg.3923 [g1150] or 411471.5.peg.508 [g1151].
- ATP + Uridine -> ADP + proton + UMP in the cytosol. uridine kinase (ATP:Uridine) (EC 2.7.1.48), encoded by 0000000.0.peg.2863 [g337] or 0000000.0.peg.348 [g338] or 0000000.0.peg.3898 [g339] or 0000000.0.peg.4080 [g340] or 0000000.0.peg.533 [g341] or 0000000.0.peg.5491 [g342].
- GTP + Uridine -> GDP + proton + UMP in the cytosol. uridine kinase (GTP:Uridine) (EC 2.7.1.48), encoded by 0000000.0.peg.2863 [g337] or 0000000.0.peg.348 [g338] or 0000000.0.peg.3898 [g339] or 0000000.0.peg.4080 [g340] or 0000000.0.peg.533 [g341] or 0000000.0.peg.5491 [g342].
- ATP + Cytidine -> ADP + CMP + proton in the cytosol. ATPcytidine 5-phosphotransferase (EC 2.7.1.213, 2.7.1.48), encoded by 0000000.0.peg.2863 [g337] or 0000000.0.peg.348 [g338] or 0000000.0.peg.3898 [g339] or 0000000.0.peg.4080 [g340] or 0000000.0.peg.533 [g341] or 0000000.0.peg.5491 [g342].
- Cytidine + GTP -> CMP + GDP + proton in the cytosol. cytidine kinase (GTP) (EC 2.7.1.48), encoded by 0000000.0.peg.2863 [g337] or 0000000.0.peg.348 [g338] or 0000000.0.peg.3898 [g339] or 0000000.0.peg.4080 [g340] or 0000000.0.peg.533 [g341] or 0000000.0.peg.5491 [g342].
- ATP + CMP <-> ADP + CDP in the cytosol. cytidylate kinase (CMP) (EC 2.7.4.14, 2.7.4.25), encoded by 0000000.0.peg.1743 [g343] or 0000000.0.peg.2232 [g344] or 0000000.0.peg.2757 [g345] or (0000000.0.peg.2969 [g346] and 0000000.0.peg.5187 [g347]) or 0000000.0.peg.4800 [g348].
- ATP + CDP <-> ADP + CTP in the cytosol. nucleoside-diphosphate kinase (ATP:CDP) (EC 3.6.1.6), no gene assigned.
- CTP + Reduced thioredoxin -> dCTP + Water + Oxidized thioredoxin in the cytosol. ribonucleoside-triphosphate reductase (CTP) (EC 1.17.4.2), encoded by 0000000.0.peg.4996 [g990] or 0000000.0.peg.883 [g991].
- ATP + dCDP <-> ADP + dCTP in the cytosol. nucleoside-diphosphate kinase (ATP:dCDP) (EC 2.7.4.6), no gene assigned.
- ATP + dCMP <-> ADP + dCDP in the cytosol. cytidylate kinase (dCMP) (EC 2.7.4.14), encoded by 0000000.0.peg.1743 [g343] or 0000000.0.peg.2232 [g344] or 0000000.0.peg.2757 [g345] or (0000000.0.peg.2969 [g346] and 0000000.0.peg.5187 [g347]) or 0000000.0.peg.4800 [g348].
- Deoxycytidine + Water + proton -> Deoxyuridine + Ammonium in the cytosol. deoxycytidine deaminase (EC 3.5.4.14), encoded by 0000000.0.peg.1046 [g335] or 0000000.0.peg.4219 [g336].
- ATP + Deoxyuridine -> ADP + dUMP + proton in the cytosol. deoxyuridine kinase (ATP:Deoxyuridine) (EC 2.7.1.21), encoded by 0000000.0.peg.1026 [g417] or 0000000.0.peg.4199 [g418].
- ATP + dGMP <-> ADP + dGDP in the cytosol. deoxyguanylate kinase (dGMP:ATP) (EC 1.14.99.25), encoded by 0000000.0.peg.1183 [g369] or 0000000.0.peg.4137 [g370].
- ATP + dGDP <-> ADP + dGTP in the cytosol. Nucleoside-diphosphate kinase (ATP:dGDP) (EC 2.7.4.6), no gene assigned.
- dGTP + Water -> Deoxyguanosine + triphosphate(5-) in the cytosol. Nucleoside triphosphate tripolyhydrolase (EC 3.1.5.1), encoded by 0000000.0.peg.3863 [g821] or 0000000.0.peg.568 [g822].
- ATP + GDP <-> ADP + GTP in the cytosol. nucleoside-diphosphate kinase (ATP:GDP) (EC 3.4.13.3), no gene assigned.
- ATP + UDP <-> ADP + UTP in the cytosol. nucleoside-diphosphate kinase (ATP:UDP) (EC 3.6.1.6), no gene assigned.
- Reduced thioredoxin + UTP -> dUTP + Water + Oxidized thioredoxin in the cytosol. ribonucleoside-triphosphate reductase (UTP) (EC 1.17.4.2), encoded by 0000000.0.peg.4996 [g990] or 0000000.0.peg.883 [g991].
- dUTP + Water -> dUMP + proton + Diphosphate in the cytosol. dUTP diphosphatase (EC 3.6.1.-, 3.6.1.23, 3.6.1.9), encoded by 0000000.0.peg.1546 [g425] or 0000000.0.peg.4599 [g426].
- ATP + dUDP <-> ADP + dUTP in the cytosol. Nucleoside-diphosphate kinase (ATP:dUDP) (EC 2.7.4.6), no gene assigned.
- ATP + dADP <-> ADP + dATP in the cytosol. Nucleoside-diphosphate kinase (ATP:dADP) (EC 2.7.4.6), no gene assigned.
- ATP + proton + Nicotinate D-ribonucleotide -> Deamino-NAD+ + Diphosphate in the cytosol. nicotinate-nucleotide adenylyltransferase (EC 2.7.7.18), encoded by 0000000.0.peg.5008 [g815] or 0000000.0.peg.895 [g816].
- ATP + Reduced thioredoxin -> dATP + Water + Oxidized thioredoxin in the cytosol. ribonucleoside-triphosphate reductase (ATP) (EC 1.17.4.2), encoded by 0000000.0.peg.4996 [g990] or 0000000.0.peg.883 [g991].
- GTP + Reduced thioredoxin -> dGTP + Water + Oxidized thioredoxin in the cytosol. ribonucleoside-triphosphate reductase (GTP) (EC 1.17.4.2), encoded by 0000000.0.peg.4996 [g990] or 0000000.0.peg.883 [g991].
- ATP + Thymidine -> ADP + dTMP + proton in the cytosol. thymidine kinase (ATP:thymidine) (EC 2.7.1.145, 2.7.1.21), encoded by 0000000.0.peg.1026 [g417] or 0000000.0.peg.4199 [g418].
- ATP + dTMP -> ADP + dTDP in the cytosol. dTMP kinase (EC 1.4.3.3), encoded by 0000000.0.peg.3826 [g415] or 0000000.0.peg.603 [g416].
- ATP + dTDP <-> ADP + dTTP in the cytosol. nucleoside-diphosphate kinase (ATP:dTDP) (EC 3.6.1.6), no gene assigned.

Genes: 411471.5.peg.1483, 411471.5.peg.4536, 0000000.0.peg.5681, 0000000.0.peg.95, 0000000.0.peg.3677, 0000000.0.peg.754, 0000000.0.peg.1046, 0000000.0.peg.4219, 0000000.0.peg.2863, 0000000.0.peg.348, 0000000.0.peg.3898, 0000000.0.peg.4080, 0000000.0.peg.533, 0000000.0.peg.5491, 0000000.0.peg.1743, 0000000.0.peg.2232, 0000000.0.peg.2757, 0000000.0.peg.2969, 0000000.0.peg.5187, 0000000.0.peg.4800, 0000000.0.peg.1183, 0000000.0.peg.4137, 0000000.0.peg.3826, 0000000.0.peg.603, 0000000.0.peg.1026, 0000000.0.peg.4199, 0000000.0.peg.1039, 0000000.0.peg.1047, 0000000.0.peg.3930, 0000000.0.peg.4212, 0000000.0.peg.4220, 0000000.0.peg.501, 0000000.0.peg.1546, 0000000.0.peg.4599, 0000000.0.peg.1806, 0000000.0.peg.4886, 0000000.0.peg.3809, 0000000.0.peg.621, 0000000.0.peg.5008, 0000000.0.peg.895, 0000000.0.peg.3863, 0000000.0.peg.568, 0000000.0.peg.4996, 0000000.0.peg.883, 411471.5.peg.3923, 411471.5.peg.508, 0000000.0.peg.2606, 0000000.0.peg.3345